A KEGG organism pathway
Organism: Desulfitobacterium dehalogenans (Prokaryotes > Bacteria > Clostridia > Desulfitobacterium)
Derived from the reference map by orthology, which does not show that the pathway is active here.

Reaction sequence 1
Step 1: Pyruvate => (S)-2-Acetolactate. (S)-2-Acetolactate + CO2 <=> 2 Pyruvate (R00226, EC 2.2.1.6). Catalysed by acetolactate synthase I/II/III large subunit: Desde_1142, Desde_1974, Desde_3032; acetolactate synthase I/III small subunit: Desde_1975, Desde_3031.
Step 2: (S)-2-Acetolactate <=> 3-Hydroxy-3-methyl-2-oxobutanoic acid (R05071, EC 1.1.1.86). Catalysed by ketol-acid reductoisomerase: Desde_1976.
Step 3: 3-Hydroxy-3-methyl-2-oxobutanoic acid => (R)-2,3-Dihydroxy-3-methylbutanoate. (R)-2,3-Dihydroxy-3-methylbutanoate + NADP+ <=> 3-Hydroxy-3-methyl-2-oxobutanoic acid + NADPH + H+ (R04440, EC 1.1.1.86). Catalysed by ketol-acid reductoisomerase: Desde_1976.
- Alternative to steps 2-3: (S)-2-Acetolactate => (R)-2,3-Dihydroxy-3-methylbutanoate. (R)-2,3-Dihydroxy-3-methylbutanoate + NADP+ <=> (S)-2-Acetolactate + NADPH + H+ (R04439, EC 1.1.1.86). Catalysed by ketol-acid reductoisomerase: Desde_1976.
Step 4: (R)-2,3-Dihydroxy-3-methylbutanoate => 3-Methyl-2-oxobutanoic acid. (R)-2,3-Dihydroxy-3-methylbutanoate <=> 3-Methyl-2-oxobutanoic acid + H2O (R04441, EC 4.2.1.9). Catalysed by dihydroxy-acid dehydratase: Desde_1973.
Step 5: 3-Methyl-2-oxobutanoic acid <=> L-Valine. L-Valine + 2-Oxoglutarate <=> 3-Methyl-2-oxobutanoic acid + L-Glutamate (R01214, EC 2.6.1.42). Catalysed by branched-chain amino acid aminotransferase: Desde_1972.
Step 6: New starting compound: 2-Oxobutanoate => (S)-2-Aceto-2-hydroxybutanoate. Pyruvate + 2-Oxobutanoate <=> (S)-2-Aceto-2-hydroxybutanoate + CO2 (R08648, EC 2.2.1.6). Catalysed by acetolactate synthase I/II/III large subunit: Desde_1142, Desde_1974, Desde_3032; acetolactate synthase I/III small subunit: Desde_1975, Desde_3031.
Step 7: (S)-2-Aceto-2-hydroxybutanoate <=> (R)-3-Hydroxy-3-methyl-2-oxopentanoate (R05069, EC 1.1.1.86). Catalysed by ketol-acid reductoisomerase: Desde_1976.
Step 8: (R)-3-Hydroxy-3-methyl-2-oxopentanoate => (R)-2,3-Dihydroxy-3-methylpentanoate. (R)-2,3-Dihydroxy-3-methylpentanoate + NADP+ <=> (R)-3-Hydroxy-3-methyl-2-oxopentanoate + NADPH + H+ (R05068, EC 1.1.1.86). Catalysed by ketol-acid reductoisomerase: Desde_1976.
Step 9: (R)-2,3-Dihydroxy-3-methylpentanoate => (S)-3-Methyl-2-oxopentanoic acid. (R)-2,3-Dihydroxy-3-methylpentanoate <=> (S)-3-Methyl-2-oxopentanoic acid + H2O (R05070, EC 4.2.1.9). Catalysed by dihydroxy-acid dehydratase: Desde_1973.
Step 10: (S)-3-Methyl-2-oxopentanoic acid <=> L-Isoleucine. L-Isoleucine + 2-Oxoglutarate <=> (S)-3-Methyl-2-oxopentanoic acid + L-Glutamate (R02199, EC 2.6.1.42). Catalysed by branched-chain amino acid aminotransferase: Desde_1972.

Reaction sequence 2 (genes listed for only part of it)
Step 1: L-Aspartate => 4-Phospho-L-aspartate. ATP + L-Aspartate <=> ADP + 4-Phospho-L-aspartate (R00480, EC 2.7.2.4). Catalysed by aspartate kinase: Desde_2711, Desde_3066.
Step 2: 4-Phospho-L-aspartate => L-Aspartate 4-semialdehyde. L-Aspartate 4-semialdehyde + Orthophosphate + NADP+ <=> 4-Phospho-L-aspartate + NADPH + H+ (R02291, EC 1.2.1.11). Catalysed by aspartate-semialdehyde dehydrogenase: Desde_3067.
Step 3: L-Aspartate 4-semialdehyde => L-Homoserine. L-Homoserine + NAD+ <=> L-Aspartate 4-semialdehyde + NADH + H+ (R01773, EC 1.1.1.3). Catalysed by homoserine dehydrogenase: Desde_1306, Desde_1970. Alternatively: L-Homoserine + NADP+ <=> L-Aspartate 4-semialdehyde + NADPH + H+ (R01775, EC 1.1.1.3). Catalysed by homoserine dehydrogenase: Desde_1306, Desde_1970.
Step 4: L-Homoserine => O-Succinyl-L-homoserine. Succinyl-CoA + L-Homoserine <=> CoA + O-Succinyl-L-homoserine (R01777, EC 2.3.1.46). Catalysed by homoserine O-succinyltransferase/O-acetyltransferase: Desde_3934.
Step 5: O-Succinyl-L-homoserine => L-Cystathionine. O-Succinyl-L-homoserine + L-Cysteine <=> L-Cystathionine + Succinate (R03260, EC 2.5.1.48). Catalysed by cystathionine gamma-synthase: Desde_1303.
Step 6: From the product of step 3: L-Homoserine => O-Phospho-L-homoserine. ATP + L-Homoserine <=> ADP + O-Phospho-L-homoserine (R01771, EC 2.7.1.39). Catalysed by homoserine kinase: Desde_1969.
Step 7: O-Phospho-L-homoserine => L-Cystathionine. Reaction R13363. No gene is listed for this step.
Step 8: L-Cystathionine => L-Homocysteine. L-Cystathionine + H2O <=> L-Homocysteine + Ammonia + Pyruvate (R01286, EC 4.4.1.13). Catalysed by cysteine-S-conjugate beta-lyase: Desde_3592.
Step 9: L-Homocysteine => L-Methionine. 5-Methyltetrahydrofolate + L-Homocysteine <=> Tetrahydrofolate + L-Methionine (R00946, EC 2.1.1.13). Catalysed by 5-methyltetrahydrofolate--homocysteine methyltransferase: Desde_0573, Desde_0707.

Reaction sequence 3
Step 1: L-Aspartate => 4-Phospho-L-aspartate. Reaction R00480 (Desde_2711, Desde_3066), as in step 1 of reaction sequence 2.
Step 2: 4-Phospho-L-aspartate => L-Aspartate 4-semialdehyde. Reaction R02291 (Desde_3067), as in step 2 of reaction sequence 2.
Step 3: L-Aspartate 4-semialdehyde => (2S,4S)-4-Hydroxy-2,3,4,5-tetrahydrodipicolinate. L-Aspartate 4-semialdehyde + Pyruvate <=> (2S,4S)-4-Hydroxy-2,3,4,5-tetrahydrodipicolinate + H2O (R10147, EC 4.3.3.7). Catalysed by 4-hydroxy-tetrahydrodipicolinate synthase: Desde_0758, Desde_3065.
Step 4: (2S,4S)-4-Hydroxy-2,3,4,5-tetrahydrodipicolinate => 2,3,4,5-Tetrahydrodipicolinate. 2,3,4,5-Tetrahydrodipicolinate + NAD+ + H2O <=> (2S,4S)-4-Hydroxy-2,3,4,5-tetrahydrodipicolinate + NADH + H+ (R04198, EC 1.17.1.8). Catalysed by 4-hydroxy-tetrahydrodipicolinate reductase: Desde_3070. Alternatively: 2,3,4,5-Tetrahydrodipicolinate + NADP+ + H2O <=> (2S,4S)-4-Hydroxy-2,3,4,5-tetrahydrodipicolinate + NADPH + H+ (R04199, EC 1.17.1.8). Catalysed by 4-hydroxy-tetrahydrodipicolinate reductase: Desde_3070.
Step 5: 2,3,4,5-Tetrahydrodipicolinate => LL-2,6-Diaminoheptanedioate. LL-2,6-Diaminoheptanedioate + 2-Oxoglutarate <=> 2,3,4,5-Tetrahydrodipicolinate + L-Glutamate + H2O (R07613, EC 2.6.1.83). Catalysed by LL-diaminopimelate aminotransferase: Desde_2567, Desde_3918.
Step 6: LL-2,6-Diaminoheptanedioate <=> meso-2,6-Diaminoheptanedioate (R02735, EC 5.1.1.7). Catalysed by diaminopimelate epimerase: Desde_3348.
Step 7: meso-2,6-Diaminoheptanedioate => L-Lysine. meso-2,6-Diaminoheptanedioate <=> L-Lysine + CO2 (R00451, EC 4.1.1.20). Catalysed by diaminopimelate decarboxylase: Desde_4169.

Reaction sequence 4
Step 1: 5-Phospho-alpha-D-ribose 1-diphosphate => 1-(5-Phospho-D-ribosyl)-ATP. 1-(5-Phospho-D-ribosyl)-ATP + Diphosphate <=> ATP + 5-Phospho-alpha-D-ribose 1-diphosphate (R01071, EC 2.4.2.17). Catalysed by ATP phosphoribosyltransferase: Desde_1392; ATP phosphoribosyltransferase regulatory subunit: Desde_1382.
Step 2: 1-(5-Phospho-D-ribosyl)-ATP => Phosphoribosyl-AMP. 1-(5-Phospho-D-ribosyl)-ATP + H2O <=> Phosphoribosyl-AMP + Diphosphate (R04035, EC 3.6.1.31). Catalysed by phosphoribosyl-AMP cyclohydrolase / phosphoribosyl-ATP pyrophosphohydrolase: Desde_1399.
Step 3: Phosphoribosyl-AMP => 5-(5-Phospho-D-ribosylaminoformimino)-1-(5-phosphoribosyl)-imidazole-4-carboxamide. Phosphoribosyl-AMP + H2O <=> 5-(5-Phospho-D-ribosylaminoformimino)-1-(5-phosphoribosyl)-imidazole-4-carboxamide (R04037, EC 3.5.4.19). Catalysed by phosphoribosyl-AMP cyclohydrolase / phosphoribosyl-ATP pyrophosphohydrolase: Desde_1399.
Step 4: 5-(5-Phospho-D-ribosylaminoformimino)-1-(5-phosphoribosyl)-imidazole-4-carboxamide <=> N-(5'-Phospho-D-1'-ribulosylformimino)-5-amino-1-(5''-phospho-D-ribosyl)-4-imidazolecarboxamide (R04640, EC 5.3.1.16). Catalysed by phosphoribosylformimino-5-aminoimidazole carboxamide ribotide isomerase: Desde_1397.
Step 5: N-(5'-Phospho-D-1'-ribulosylformimino)-5-amino-1-(5''-phospho-D-ribosyl)-4-imidazolecarboxamide => D-erythro-1-(Imidazol-4-yl)glycerol 3-phosphate. N-(5'-Phospho-D-1'-ribulosylformimino)-5-amino-1-(5''-phospho-D-ribosyl)-4-imidazolecarboxamide + L-Glutamine <=> D-erythro-1-(Imidazol-4-yl)glycerol 3-phosphate + 1-(5'-Phosphoribosyl)-5-amino-4-imidazolecarboxamide + L-Glutamate (R04558, EC 4.3.2.10). Catalysed by imidazole glycerol-phosphate synthase subunit HisF: Desde_1398; imidazole glycerol-phosphate synthase subunit HisH: Desde_1396.
Step 6: D-erythro-1-(Imidazol-4-yl)glycerol 3-phosphate => 3-(Imidazol-4-yl)-2-oxopropyl phosphate. D-erythro-1-(Imidazol-4-yl)glycerol 3-phosphate <=> 3-(Imidazol-4-yl)-2-oxopropyl phosphate + H2O (R03457, EC 4.2.1.19). Catalysed by imidazoleglycerol-phosphate dehydratase: Desde_1395.
Step 7: 3-(Imidazol-4-yl)-2-oxopropyl phosphate => L-Histidinol phosphate. L-Histidinol phosphate + 2-Oxoglutarate <=> 3-(Imidazol-4-yl)-2-oxopropyl phosphate + L-Glutamate (R03243, EC 2.6.1.9). Catalysed by histidinol-phosphate aminotransferase: Desde_1394.
Step 8: L-Histidinol phosphate => L-Histidinol. L-Histidinol phosphate + H2O <=> L-Histidinol + Orthophosphate (R03013, EC 3.1.3.15). Catalysed by histidinol-phosphatase (PHP family): Desde_0873, Desde_1654, Desde_3472.
Step 9: L-Histidinol => L-Histidinal. L-Histidinol + NAD+ <=> L-Histidinal + NADH + H+ (R03012, EC 1.1.1.23). Catalysed by histidinol dehydrogenase: Desde_1393.
Step 10: L-Histidinal => L-Histidine. L-Histidinal + H2O + NAD+ <=> L-Histidine + NADH + H+ (R01163, EC 1.1.1.23). Catalysed by histidinol dehydrogenase: Desde_1393.

Reaction sequence 5
Step 1: Chorismate => Anthranilate. Chorismate + Ammonia <=> Anthranilate + Pyruvate + H2O (R00985, EC 4.1.3.27). Catalysed by anthranilate synthase component I: Desde_3749; anthranilate synthase component II: Desde_3750. Alternatively: Chorismate + L-Glutamine <=> Anthranilate + Pyruvate + L-Glutamate (R00986, EC 4.1.3.27). Catalysed by anthranilate synthase component I: Desde_3749; anthranilate synthase component II: Desde_3750.
Step 2: Anthranilate => N-(5-Phospho-D-ribosyl)anthranilate. N-(5-Phospho-D-ribosyl)anthranilate + Diphosphate <=> Anthranilate + 5-Phospho-alpha-D-ribose 1-diphosphate (R01073, EC 2.4.2.18). Catalysed by anthranilate phosphoribosyltransferase: Desde_3746.
Step 3: N-(5-Phospho-D-ribosyl)anthranilate <=> 1-(2-Carboxyphenylamino)-1-deoxy-D-ribulose 5-phosphate (R03509, EC 5.3.1.24). Catalysed by phosphoribosylanthranilate isomerase: Desde_3745.
Step 4: 1-(2-Carboxyphenylamino)-1-deoxy-D-ribulose 5-phosphate => Indoleglycerol phosphate. 1-(2-Carboxyphenylamino)-1-deoxy-D-ribulose 5-phosphate <=> Indoleglycerol phosphate + CO2 + H2O (R03508, EC 4.1.1.48). Catalysed by indole-3-glycerol phosphate synthase: Desde_3744.
Step 5: Indoleglycerol phosphate => L-Tryptophan. L-Serine + Indoleglycerol phosphate <=> L-Tryptophan + D-Glyceraldehyde 3-phosphate + H2O (R02722, EC 4.2.1.20). Catalysed by tryptophan synthase alpha chain: Desde_3748; tryptophan synthase beta chain: Desde_3747; tryptophan synthase beta chain: Desde_0730.

Reaction sequence 6
Step 1: Glycerone phosphate <=> D-Glyceraldehyde 3-phosphate. D-Glyceraldehyde 3-phosphate <=> Glycerone phosphate (R01015, EC 5.3.1.1). Catalysed by triosephosphate isomerase (TIM): Desde_4032.
Step 2: D-Glyceraldehyde 3-phosphate <=> 3-Phospho-D-glyceroyl phosphate. D-Glyceraldehyde 3-phosphate + Orthophosphate + NAD+ <=> 3-Phospho-D-glyceroyl phosphate + NADH + H+ (R01061, EC 1.2.1.12). Catalysed by glyceraldehyde 3-phosphate dehydrogenase (phosphorylating): Desde_2214, Desde_2239.
Step 3: 3-Phospho-D-glyceroyl phosphate <=> 3-Phospho-D-glycerate. ATP + 3-Phospho-D-glycerate <=> ADP + 3-Phospho-D-glyceroyl phosphate (R01512, EC 2.7.2.3). Catalysed by phosphoglycerate kinase: Desde_4033.
Step 4: 3-Phospho-D-glycerate <=> 2-Phospho-D-glycerate. 2-Phospho-D-glycerate <=> 3-Phospho-D-glycerate (R01518, EC 5.4.2.12). Catalysed by 2,3-bisphosphoglycerate-independent phosphoglycerate mutase: Desde_0208, Desde_4031.
Step 5: 2-Phospho-D-glycerate <=> Phosphoenolpyruvate. 2-Phospho-D-glycerate <=> Phosphoenolpyruvate + H2O (R00658, EC 4.2.1.11). Catalysed by enolase 1/2/3: Desde_4030.
Step 6: Phosphoenolpyruvate => Pyruvate. ATP + Pyruvate <=> ADP + Phosphoenolpyruvate (R00200, EC 2.7.1.40). Catalysed by pyruvate kinase: Desde_2213.

Reaction sequence 7
Step 1: L-Glutamate => N-Acetyl-L-glutamate. Acetyl-CoA + L-Glutamate <=> CoA + N-Acetyl-L-glutamate (R00259, EC 2.3.1.1). Catalysed by amino-acid N-acetyltransferase: Desde_2561; glutamate N-acetyltransferase / amino-acid N-acetyltransferase: Desde_0639.
Step 2: N-Acetyl-L-glutamate => N-Acetyl-L-glutamate 5-phosphate. ATP + N-Acetyl-L-glutamate <=> ADP + N-Acetyl-L-glutamate 5-phosphate (R02649, EC 2.7.2.8). Catalysed by acetylglutamate kinase: Desde_0640.
Step 3: N-Acetyl-L-glutamate 5-phosphate => N-Acetyl-L-glutamate 5-semialdehyde. N-Acetyl-L-glutamate 5-semialdehyde + Orthophosphate + NADP+ <=> N-Acetyl-L-glutamate 5-phosphate + NADPH + H+ (R03443, EC 1.2.1.38). Catalysed by N-acetyl-gamma-glutamyl-phosphate reductase: Desde_0638.
Step 4: N-Acetyl-L-glutamate 5-semialdehyde => N-Acetylornithine. N-Acetylornithine + 2-Oxoglutarate <=> N-Acetyl-L-glutamate 5-semialdehyde + L-Glutamate (R02283, EC 2.6.1.11). Catalysed by acetylornithine/N-succinyldiaminopimelate aminotransferase: Desde_0641.
Step 5: N-Acetylornithine => L-Ornithine. N-Acetylornithine + L-Glutamate <=> L-Ornithine + N-Acetyl-L-glutamate (R02282, EC 2.3.1.35). Catalysed by glutamate N-acetyltransferase / amino-acid N-acetyltransferase: Desde_0639.

Reaction sequence 8
Step 1: D-Fructose 6-phosphate + D-Glyceraldehyde 3-phosphate <=> D-Erythrose 4-phosphate + D-Xylulose 5-phosphate (R01067, EC 2.2.1.1). Catalysed by transketolase: Desde_4056, Desde_4057.
Step 2: D-Erythrose 4-phosphate + D-Fructose 6-phosphate <=> Sedoheptulose 7-phosphate + D-Glyceraldehyde 3-phosphate. Sedoheptulose 7-phosphate + D-Glyceraldehyde 3-phosphate <=> D-Erythrose 4-phosphate + D-Fructose 6-phosphate (R08575, EC 2.2.1.2). Catalysed by transaldolase: Desde_4150.
Step 3: Sedoheptulose 7-phosphate + D-Glyceraldehyde 3-phosphate <=> D-Ribose 5-phosphate + D-Xylulose 5-phosphate (R01641, EC 2.2.1.1). Catalysed by transketolase: Desde_4056, Desde_4057.
Step 4: D-Xylulose 5-phosphate <=> D-Ribulose 5-phosphate. D-Ribulose 5-phosphate <=> D-Xylulose 5-phosphate (R01529, EC 5.1.3.1). Catalysed by ribulose-phosphate 3-epimerase: Desde_3301.
Step 5: D-Ribulose 5-phosphate <=> D-Ribose 5-phosphate. D-Ribose 5-phosphate <=> D-Ribulose 5-phosphate (R01056, EC 5.3.1.6). Catalysed by ribose 5-phosphate isomerase B: Desde_4141.

Reaction sequence 9
Step 1: 3-Phospho-D-glycerate <=> 3-Phosphonooxypyruvate. 3-Phospho-D-glycerate + NAD+ <=> 3-Phosphonooxypyruvate + NADH + H+ (R01513, EC 1.1.1.95). Catalysed by D-3-phosphoglycerate dehydrogenase / 2-oxoglutarate reductase: Desde_3931.
Step 2: 3-Phosphonooxypyruvate <=> O-Phospho-L-serine. O-Phospho-L-serine + 2-Oxoglutarate <=> 3-Phosphonooxypyruvate + L-Glutamate (R04173, EC 2.6.1.52). Catalysed by phosphoserine aminotransferase: Desde_3932.
Step 3: O-Phospho-L-serine => L-Serine. O-Phospho-L-serine + H2O <=> L-Serine + Orthophosphate (R00582, EC 3.1.3.3). Catalysed by phosphoserine phosphatase: Desde_2455.

Reaction sequence 10
Step 1: Oxaloacetate + Acetyl-CoA => Citrate. Citrate + CoA <=> Acetyl-CoA + H2O + Oxaloacetate (R00351, EC 2.3.3.5). Catalysed by 2-methylcitrate synthase: Desde_0759.
Step 2: Citrate => Isocitrate. Citrate <=> cis-Aconitate + H2O (R01325, EC 4.2.1.3). Catalysed by aconitate hydratase: Desde_1019. Then: Isocitrate <=> cis-Aconitate + H2O (R01900, EC 4.2.1.3). Catalysed by aconitate hydratase: Desde_1019. Alternatively: Citrate <=> Isocitrate (R01324, EC 4.2.1.3). Catalysed by aconitate hydratase: Desde_1019.
Step 3: Isocitrate => 2-Oxoglutarate. Isocitrate + NADP+ <=> Oxalosuccinate + NADPH + H+ (R01899, EC 1.1.1.42). Catalysed by isocitrate dehydrogenase: Desde_1423. Then: Oxalosuccinate <=> 2-Oxoglutarate + CO2 (R00268, EC 1.1.1.42). Catalysed by isocitrate dehydrogenase: Desde_1423. Alternatively: Isocitrate + NADP+ <=> 2-Oxoglutarate + CO2 + NADPH + H+ (R00267, EC 1.1.1.42). Catalysed by isocitrate dehydrogenase: Desde_1423.

Reaction sequence 11
Step 1: L-Glutamate => L-Glutamyl 5-phosphate. ATP + L-Glutamate <=> ADP + L-Glutamyl 5-phosphate (R00239, EC 2.7.2.11). Catalysed by glutamate 5-kinase: Desde_1989.
Step 2: L-Glutamyl 5-phosphate => L-Glutamate 5-semialdehyde. L-Glutamate 5-semialdehyde + Orthophosphate + NADP+ <=> L-Glutamyl 5-phosphate + NADPH + H+ (R03313, EC 1.2.1.41). Catalysed by glutamate-5-semialdehyde dehydrogenase: Desde_1990.
Step 3: L-Glutamate 5-semialdehyde => (S)-1-Pyrroline-5-carboxylate. L-Glutamate 5-semialdehyde <=> (S)-1-Pyrroline-5-carboxylate + H2O (R03314). Non-enzymatic.
Step 4: (S)-1-Pyrroline-5-carboxylate => L-Proline. L-Proline + NADP+ <=> (S)-1-Pyrroline-5-carboxylate + NADPH + H+ (R01251, EC 1.5.1.2). Catalysed by pyrroline-5-carboxylate reductase: Desde_1988.

Reaction sequence 12
Step 1: Carbamoyl phosphate + L-Ornithine => L-Citrulline. Carbamoyl phosphate + L-Ornithine <=> Orthophosphate + L-Citrulline (R01398, EC 2.1.3.3). Catalysed by ornithine carbamoyltransferase: Desde_0660.
Step 2: L-Citrulline + L-Aspartate => N-(L-Arginino)succinate. ATP + L-Citrulline + L-Aspartate <=> AMP + Diphosphate + N-(L-Arginino)succinate (R01954, EC 6.3.4.5). Catalysed by argininosuccinate synthase: Desde_0661.
Step 3: N-(L-Arginino)succinate => L-Arginine + Fumarate. N-(L-Arginino)succinate <=> Fumarate + L-Arginine (R01086, EC 4.3.2.1). Catalysed by argininosuccinate lyase: Desde_0662.

Reaction sequence 13 (genes listed for only part of it)
Step 1: L-Aspartate => 4-Phospho-L-aspartate. Reaction R00480 (Desde_2711, Desde_3066), as in step 1 of reaction sequence 2.
Step 2: 4-Phospho-L-aspartate => L-Aspartate 4-semialdehyde. Reaction R02291 (Desde_3067), as in step 2 of reaction sequence 2.
Step 3: L-Aspartate 4-semialdehyde => (2S,4S)-4-Hydroxy-2,3,4,5-tetrahydrodipicolinate. Reaction R10147 (Desde_0758, Desde_3065), as in step 3 of reaction sequence 3.
Step 4: (2S,4S)-4-Hydroxy-2,3,4,5-tetrahydrodipicolinate => 2,3,4,5-Tetrahydrodipicolinate. Reaction R04198 (Desde_3070), as in step 4 of reaction sequence 3. Alternatively: Reaction R04199 (Desde_3070), as in step 4 of reaction sequence 3.
Step 5: 2,3,4,5-Tetrahydrodipicolinate => N-Succinyl-2-L-amino-6-oxoheptanedioate. Reaction R04365. No gene is listed for this step.
Step 6: N-Succinyl-2-L-amino-6-oxoheptanedioate => N-Succinyl-LL-2,6-diaminoheptanedioate. N-Succinyl-LL-2,6-diaminoheptanedioate + 2-Oxoglutarate <=> N-Succinyl-2-L-amino-6-oxoheptanedioate + L-Glutamate (R04475, EC 2.6.1.17). Catalysed by acetylornithine/N-succinyldiaminopimelate aminotransferase: Desde_0641.
Step 7: N-Succinyl-LL-2,6-diaminoheptanedioate => LL-2,6-Diaminoheptanedioate. N-Succinyl-LL-2,6-diaminoheptanedioate + H2O <=> Succinate + LL-2,6-Diaminoheptanedioate (R02734, EC 3.5.1.18). Catalysed by succinyl-diaminopimelate desuccinylase: Desde_2228.
Step 8: LL-2,6-Diaminoheptanedioate => meso-2,6-Diaminoheptanedioate. Reaction R02735 (Desde_3348), as in step 6 of reaction sequence 3.
Step 9: meso-2,6-Diaminoheptanedioate => L-Lysine. Reaction R00451 (Desde_4169), as in step 7 of reaction sequence 3.

Reaction sequence 14 (genes listed for only part of it)
Step 1: Phosphoenolpyruvate + D-Erythrose 4-phosphate => 2-Dehydro-3-deoxy-D-arabino-heptonate 7-phosphate. Phosphoenolpyruvate + D-Erythrose 4-phosphate + H2O <=> 2-Dehydro-3-deoxy-D-arabino-heptonate 7-phosphate + Orthophosphate (R01826, EC 2.5.1.54). Catalysed by 3-deoxy-7-phosphoheptulonate synthase: Desde_2007; 3-deoxy-7-phosphoheptulonate synthase: Desde_2839.
Step 2: 2-Dehydro-3-deoxy-D-arabino-heptonate 7-phosphate => 3-Dehydroquinate. 2-Dehydro-3-deoxy-D-arabino-heptonate 7-phosphate <=> 3-Dehydroquinate + Orthophosphate (R03083, EC 4.2.3.4). Catalysed by 3-dehydroquinate synthase: Desde_2969.
Step 3: 3-Dehydroquinate => 3-Dehydroshikimate. 3-Dehydroquinate <=> 3-Dehydroshikimate + H2O (R03084, EC 4.2.1.10). Catalysed by 3-dehydroquinate dehydratase II: Desde_2957.
Step 4: 3-Dehydroshikimate => Shikimate. Reaction R02413. No gene is listed for this step.
Step 5: Shikimate => Shikimate 3-phosphate. ATP + Shikimate <=> ADP + Shikimate 3-phosphate (R02412, EC 2.7.1.71). Catalysed by shikimate kinase: Desde_2970.
Step 6: Shikimate 3-phosphate => 5-O-(1-Carboxyvinyl)-3-phosphoshikimate. Phosphoenolpyruvate + Shikimate 3-phosphate <=> Orthophosphate + 5-O-(1-Carboxyvinyl)-3-phosphoshikimate (R03460, EC 2.5.1.19). Catalysed by 3-phosphoshikimate 1-carboxyvinyltransferase: Desde_2837.
Step 7: 5-O-(1-Carboxyvinyl)-3-phosphoshikimate => Chorismate. 5-O-(1-Carboxyvinyl)-3-phosphoshikimate <=> Chorismate + Orthophosphate (R01714, EC 4.2.3.5). Catalysed by chorismate synthase: Desde_2971.

Reaction sequence 15
Step 1: Chorismate <=> Prephenate (R01715, EC 5.4.99.5). Catalysed by chorismate mutase: Desde_2840; chorismate mutase: Desde_2823.
Step 2: Prephenate => Phenylpyruvate. Prephenate <=> Phenylpyruvate + H2O + CO2 (R01373, EC 4.2.1.51). Catalysed by prephenate dehydratase: Desde_2520.
Step 3: Phenylpyruvate => L-Phenylalanine. L-Phenylalanine + 2-Oxoglutarate <=> Phenylpyruvate + L-Glutamate (R00694, EC 2.6.1.1, 2.6.1.9). Catalysed by histidinol-phosphate aminotransferase: Desde_1394; aspartate aminotransferase: Desde_1844.

Reaction sequence 16
Step 1: Chorismate => Prephenate. Reaction R01715 (Desde_2840, Desde_2823), as in step 1 of reaction sequence 15.
Step 2: Prephenate => 3-(4-Hydroxyphenyl)pyruvate. Prephenate + NAD+ <=> 3-(4-Hydroxyphenyl)pyruvate + CO2 + NADH + H+ (R01728, EC 1.3.1.12). Catalysed by prephenate dehydrogenase: Desde_2838.
Step 3: 3-(4-Hydroxyphenyl)pyruvate => L-Tyrosine. L-Tyrosine + 2-Oxoglutarate <=> 3-(4-Hydroxyphenyl)pyruvate + L-Glutamate (R00734, EC 2.6.1.1, 2.6.1.9). Catalysed by histidinol-phosphate aminotransferase: Desde_1394; aspartate aminotransferase: Desde_1844.

Reaction sequence 17 (genes listed for only part of it)
Step 1: Pyruvate => (R)-2-Methylmalate. Reaction R07399. No gene is listed for this step.
Step 2: (R)-2-Methylmalate => 2-Methylmaleate. (R)-2-Methylmalate <=> 2-Methylmaleate + H2O (R03896, EC 4.2.1.35). Catalysed by 3-isopropylmalate/(R)-2-methylmalate dehydratase large subunit: Desde_1977, Desde_2143; 3-isopropylmalate/(R)-2-methylmalate dehydratase small subunit: Desde_1978.
Step 3: 2-Methylmaleate => D-erythro-3-Methylmalate. 2-Methylmaleate + H2O <=> D-erythro-3-Methylmalate (R03898, EC 4.2.1.35). Catalysed by 3-isopropylmalate/(R)-2-methylmalate dehydratase large subunit: Desde_1977, Desde_2143; 3-isopropylmalate/(R)-2-methylmalate dehydratase small subunit: Desde_1978.
Step 4: D-erythro-3-Methylmalate => 2-Oxobutanoate. 2-Oxobutanoate + CO2 + NADH + H+ <=> D-erythro-3-Methylmalate + NAD+ (R00994, EC 1.1.1.85). Catalysed by 3-isopropylmalate dehydrogenase: Desde_1979.

Reaction sequence 18 (genes listed for only part of it)
Step 1: D-Ribulose 5-phosphate + Formaldehyde <=> D-arabino-Hex-3-ulose 6-phosphate. Reaction R05338. No gene is listed for this step.
Step 2: D-arabino-Hex-3-ulose 6-phosphate <=> D-Fructose 6-phosphate. Reaction R05339. No gene is listed for this step.
Step 3: D-Fructose 6-phosphate <=> D-Fructose 1,6-bisphosphate. ATP + D-Fructose 6-phosphate <=> ADP + D-Fructose 1,6-bisphosphate (R00756, EC 2.7.1.11). Catalysed by 6-phosphofructokinase 1: Desde_2462; ATP-dependent phosphofructokinase / diphosphate-dependent phosphofructokinase: Desde_2015.
Step 4: D-Fructose 1,6-bisphosphate <=> D-Glyceraldehyde 3-phosphate. D-Fructose 1,6-bisphosphate <=> Glycerone phosphate + D-Glyceraldehyde 3-phosphate (R01068, EC 4.1.2.13). Catalysed by fructose-bisphosphate aldolase, class II: Desde_4151.

Further reactions
- L-2-Amino-6-oxoheptanedioate => meso-2,6-Diaminoheptanedioate. meso-2,6-Diaminoheptanedioate + NADP+ + H2O <=> L-2-Amino-6-oxoheptanedioate + Ammonia + NADPH + H+ (R02755, EC 1.4.1.16). Catalysed by diaminopimelate dehydrogenase: Desde_0169.
- L-Threonine => 2-Oxobutanoate. L-Threonine <=> 2-Oxobutanoate + Ammonia (R00996, EC 4.3.1.19). Catalysed by threonine dehydratase: Desde_0922, Desde_0987.
- L-Methionine => S-Adenosyl-L-methionine. Orthophosphate + Diphosphate + S-Adenosyl-L-methionine <=> ATP + L-Methionine + H2O (R00177, EC 2.5.1.6). Catalysed by S-adenosylmethionine synthetase: Desde_3342, Desde_3830.
- L-Arginine => L-Ornithine + Urea. L-Arginine + H2O <=> L-Ornithine + Urea (R00551, EC 3.5.3.1). Catalysed by arginase: Desde_0628.
- O-Phospho-L-homoserine => L-Threonine. O-Phospho-L-homoserine + H2O <=> L-Threonine + Orthophosphate (R01466, EC 4.2.3.1). Catalysed by threonine synthase: Desde_2522.
- L-Arogenate => L-Phenylalanine. L-Arogenate <=> L-Phenylalanine + H2O + CO2 (R00691, EC 4.2.1.51). Catalysed by prephenate dehydratase: Desde_2520.
- L-Serine => O-Acetyl-L-serine. L-Serine + Acetyl-CoA <=> O-Acetyl-L-serine + CoA (R00586, EC 2.3.1.30). Catalysed by serine O-acetyltransferase: Desde_0400.
- D-Ribose 5-phosphate => 5-Phospho-alpha-D-ribose 1-diphosphate. ATP + D-Ribose 5-phosphate <=> AMP + 5-Phospho-alpha-D-ribose 1-diphosphate (R01049, EC 2.7.6.1). Catalysed by ribose-phosphate pyrophosphokinase: Desde_0083.
- 3-Methyl-2-oxobutanoic acid => alpha-Isopropylmalate. alpha-Isopropylmalate + CoA <=> Acetyl-CoA + 3-Methyl-2-oxobutanoic acid + H2O (R01213, EC 2.3.3.13). Catalysed by 2-isopropylmalate synthase: Desde_0931.
- alpha-Isopropylmalate => (2R,3S)-3-Isopropylmalate. (2R,3S)-3-Isopropylmalate <=> alpha-Isopropylmalate (R10170, EC 4.2.1.33). Catalysed by 3-isopropylmalate/(R)-2-methylmalate dehydratase large subunit: Desde_1977, Desde_2143; 3-isopropylmalate/(R)-2-methylmalate dehydratase small subunit: Desde_1978.
- (2R,3S)-3-Isopropylmalate => 4-Methyl-2-oxopentanoate. (2R,3S)-3-Isopropylmalate + NAD+ <=> 4-Methyl-2-oxopentanoate + CO2 + NADH + H+ (R10052, EC 1.1.1.85). Catalysed by 3-isopropylmalate dehydrogenase: Desde_1979.
- L-Aspartate <=> Oxaloacetate. L-Aspartate + 2-Oxoglutarate <=> Oxaloacetate + L-Glutamate (R00355, EC 2.6.1.1). Catalysed by aspartate aminotransferase: Desde_1844.
- L-Aspartate => L-Asparagine. ATP + L-Aspartate + L-Glutamine + H2O <=> AMP + Diphosphate + L-Asparagine + L-Glutamate (R00578, EC 6.3.5.4). Catalysed by asparagine synthase (glutamine-hydrolysing): Desde_0912.
- L-Glutamate => L-Glutamine. ATP + L-Glutamate + Ammonia <=> ADP + Orthophosphate + L-Glutamine (R00253, EC 6.3.1.2). Catalysed by glutamine synthetase: Desde_0796, Desde_0913, Desde_1261.
- L-Glutamine => L-Glutamate. 2 L-Glutamate + NADP+ <=> L-Glutamine + 2-Oxoglutarate + NADPH + H+ (R00114, EC 1.4.1.13). Catalysed by glutamate synthase (NADPH) large chain: Desde_0815; glutamate synthase (NADPH) small chain: Desde_0816, Desde_2602, Desde_2939, Desde_3920.
- L-Threonine <=> Glycine. L-Threonine <=> Glycine + Acetaldehyde (R00751, EC 4.1.2.48). Catalysed by threonine aldolase: Desde_0989.
- Glycine <=> L-Serine. 5,10-Methylenetetrahydrofolate + Glycine + H2O <=> Tetrahydrofolate + L-Serine (R00945, EC 2.1.2.1). Catalysed by glycine hydroxymethyltransferase: Desde_4139.
- L-Serine => Pyruvate. L-Serine <=> Pyruvate + Ammonia (R00220, EC 4.3.1.17, 4.3.1.19). Catalysed by L-serine dehydratase: Desde_3294, Desde_3295; threonine dehydratase: Desde_0922, Desde_0987.
- (S)-1-Pyrroline-5-carboxylate => L-Proline. L-Proline + NAD+ <=> (S)-1-Pyrroline-5-carboxylate + NADH + H+ (R01248, EC 1.5.1.2). Catalysed by pyrroline-5-carboxylate reductase: Desde_1988.
- L-Histidinol => L-Histidine. L-Histidinol + 2 NAD+ + H2O <=> L-Histidine + 2 NADH + 2 H+ (R01158, EC 1.1.1.23). Catalysed by histidinol dehydrogenase: Desde_1393.
- L-Leucine <=> 4-Methyl-2-oxopentanoate. L-Leucine + 2-Oxoglutarate <=> 4-Methyl-2-oxopentanoate + L-Glutamate (R01090, EC 2.6.1.42). Catalysed by branched-chain amino acid aminotransferase: Desde_1972.

Name of this pathway: Biosynthesis of amino acids - Desulfitobacterium dehalogenans
KEGG pathway ddh01230
Class: Pathway map

Modules complete in this genome
- Lysine biosynthesis, DAP dehydrogenase pathway, aspartate => lysine (M00526)
- Lysine biosynthesis, DAP aminotransferase pathway, aspartate => lysine (M00527)
- Valine/isoleucine biosynthesis, pyruvate => valine / 2-oxobutanoate => isoleucine (M00019)
- Serine biosynthesis, glycerate-3P => serine (M00020)
- Cysteine biosynthesis, serine => cysteine (M00021)
- Tryptophan biosynthesis, chorismate => tryptophan (M00023)
- Histidine biosynthesis, PRPP => histidine (M00026)
- Ornithine biosynthesis, glutamate => ornithine (M00028)
- Citrate cycle, first carbon oxidation, oxaloacetate => 2-oxoglutarate (M00010)
- Glycolysis, core module involving three-carbon compounds (M00002)
- PRPP biosynthesis, ribose-5P => PRPP (M00005)
- Pentose phosphate pathway, non-oxidative phase, fructose-6P => ribose-5P (M00007)
- Proline biosynthesis, glutamate => proline (M00015)
- Methionine biosynthesis, aspartate => homoserine => methionine (M00017)
- Threonine biosynthesis, aspartate => homoserine => threonine (M00018)
- Isoleucine biosynthesis, threonine => 2-oxobutanoate => isoleucine (M00570)
- Leucine biosynthesis, 2-oxoisovalerate => 2-oxoisocaproate (M00432)
- Arginine biosynthesis, ornithine => arginine (M00844)
